One subsystem of SRR22360818_bin.14 (ParkinsonLab/Chicken_microbiome), a genome-scale metabolic model of an organism or community that the file does not name: 4 reactions and 1 gene.
The model file names no subsystems; reactions are grouped by the subsystem or pathway that their identifiers have in BiGG, VMH, KEGG or MetaCyc, so a group may be only a fragment of its pathway.

reaction | equation | compartment | EC | gene rule | PMID
Ethanol:NADP+ oxidoreductase | NADP + Ethanol ⇌ H+ + NADPH + Acetaldehyde | cytosol | 1.1.1.2 | k141_3575_28_1266 | -
Glycerol:NADP+ oxidoreductase | NADP + Glycerol ⇌ H+ + NADPH + D-Glyceraldehyde | cytosol | 1.1.1.2 | k141_3575_28_1266 | -
indole-3-ethanol:NADP+ oxidoreductase | NADP + Tryptophol ⇌ H+ + NADPH + Indoleacetaldehyde | cytosol | 1.1.1.2 | k141_3575_28_1266 | -
6-Hydroxyhexanoate:NADP+ oxidoreductase | NADP + 6-Hydroxyhexanoate ⇌ H+ + NADPH + 6-Oxohexanoate | cytosol | 1.1.1.2 | k141_3575_28_1266 | -

Subsystem: pyruvate fermentation to butanol I